SRR9220362.asm1 (Gibbons-Lab/2021_microbiome_course_data): Transport of unknown mechanism
Organism: an organism or community that the file does not name
6 reactions.
The model file names no subsystems; reactions are grouped by the subsystem or pathway that their identifiers have in BiGG, VMH, KEGG or MetaCyc, so a group may be only a fragment of its pathway.

1. Acetamide transport, extracellular (ADtr)
   Acetamide [extracellular space] => Acetamide [cytosol]
   MetaNetX MNXR95496

2. Release of biotin across the basolatral membrane (BTNTe)
   Biotin [cytosol] <=> Biotin [extracellular space]
   Rhea 28458, 28459; MetaNetX MNXR96333

3. DHPt
   4,5-dihydroxy-2,3-pentanedione [cytosol] => 4,5-dihydroxy-2,3-pentanedione [extracellular space]

4. IBTOLt
   Isobutanol [cytosol] => Isobutanol [extracellular space]

5. Transport of (R)-Pantothenate (PNTOte)
   (R)-Pantothenate [extracellular space] <=> (R)-Pantothenate [cytosol]
   Rhea 34975, 34976; MetaNetX MNXR103051

6. Thiamine transprot (passive - red blood cell) (THMtrbc)
   Thiamin [extracellular space] <=> Thiamin [cytosol]
   MetaNetX MNXR131128